Transport reactions in Homo sapiens (part 14 of 20)
Subsystem of blankName (bsc-life/mteapy), a genome-scale metabolic model of Homo sapiens. It holds 4179 reactions and 583 genes.

2822. Vesicular Transport (MAR02318), EC 3.1.1.13
   oleate [lysosome] => oleate [endoplasmic reticulum]
   Evidence: PMID 11023036, 12739169, 12856180, 12883891, 1554704, 18021224, 4553030, 793184, 8725559, 8781017

2823. Vesicular Transport (MAR02320), EC 3.1.1.13
   palmitolate [lysosome] => palmitolate [endoplasmic reticulum]
   Evidence: PMID 11023036, 12739169, 12856180, 12883891, 1554704, 18021224, 4553030, 793184, 8725559, 8781017

2824. Vesicular Transport (MAR02333)
   linolenate [lysosome] => linolenate [endoplasmic reticulum]
   Evidence: PMID 11023036, 12739169, 12856180, 12883891, 1554704, 18021224, 4553030, 793184, 8725559, 8781017

2825. Vesicular Transport (MAR02335)
   dihomo-gamma-linolenate [lysosome] => dihomo-gamma-linolenate [endoplasmic reticulum]
   Evidence: PMID 11023036, 12739169, 12856180, 12883891, 1554704, 18021224, 4553030, 793184, 8725559, 8781017

2826. Free Diffusion (MAR02346), EC 4.2.1.1
   formaldehyde [extracellular] <=> formaldehyde [cytosol]
   Evidence: PMID 10938543, 11493685, 12713833, 12747791, 14640555, 17259996, 17504134, 17826101, 7011879, 7672338

2827. MAR08532
   formaldehyde [cytosol] <=> formaldehyde [mitochondria]

2828. MAR03867
   formaldehyde [cytosol] <=> formaldehyde [peroxisome]

2829. MAR08531
   formaldehyde [cytosol] <=> formaldehyde [lysosome]

2830. Facilitated Diffusion (MAR02351), EC 4.2.1.1
   Pi [cytosol] => Pi [extracellular]
   Genes: XPR1
   Evidence: PMID 10938543, 11493685, 12713833, 12747791, 14640555, 17259996, 17504134, 17826101, 7011879, 7672338

2831. Active Transport (MAR02360), EC 3.4.19.9
   thioredoxin [cytosol] => thioredoxin [mitochondria]
   Evidence: PMID 12930836, 16288981, 911815

2832. Postulated Transport Reaction (MAR02379), EC 2.3.1.86
   palmitoleoyl-CoA [cytosol] <=> palmitoleoyl-CoA [mitochondria]

2833. ATP-Binding Cassette (ABC) Tcdb:3.A.1.211.1 (MAR02385), EC 1.3.1.27
   ATP [cytosol] + H2O [cytosol] + Gm4-Pool [cytosol] => ADP [cytosol] + H+ [cytosol] + Pi [cytosol] + Gm4-Pool [extracellular]
   Genes: ABCA1
   Evidence: PMID 16858612

2834. Utilized Transport (MAR02479)
   gamma-linolenoyl-CoA [cytosol] <=> gamma-linolenoyl-CoA [endoplasmic reticulum]
   Evidence: PMID 10049700, 10574970, 11389679, 11557028, 11564694, 12824232, 12930836, 14574404, 16288981, 911815

2835. Utilized Transport (MAR02481)
   dihomo-gamma-linolenoyl-CoA [cytosol] <=> dihomo-gamma-linolenoyl-CoA [endoplasmic reticulum]
   Evidence: PMID 10049700, 10574970, 11389679, 11557028, 11564694, 12824232, 12930836, 14574404, 16288981, 911815

2836. Transport of Acetylcarnitine from Peroxisomes to Cytosol (MAR04645)
   O-acetylcarnitine [peroxisome] <=> O-acetylcarnitine [cytosol]
   Genes: SLC25A20
   Evidence: PMID 10486279, 11257506

2837. O-Acetylcarnintine Transport into Mitochondria via Diffusion (MAR00060), EC 3.1.3.2
   O-acetylcarnitine [cytosol] <=> O-acetylcarnitine [mitochondria]
   Genes: SLC25A20
   Evidence: PMID 14598172, 977593

2838. Transport of O-Acetylcarnitine (MAR09912)
   Na+ [cytosol] + O-acetylcarnitine [cytosol] <=> Na+ [extracellular] + O-acetylcarnitine [extracellular]
   Genes: SLC22A5

2839. Transport of Acetyl Carnitine (MAR11250)
   O-acetylcarnitine [extracellular] <=> O-acetylcarnitine [cytosol]

2840. Transport of Dimethylnonanoylcarnitine from Peroxisomes to Cytosol (MAR04782)
   4,8-dimethylnonanoylcarnitine [peroxisome] <=> 4,8-dimethylnonanoylcarnitine [cytosol]
   Genes: SLC25A20
   Evidence: PMID 11001805, 10486279, 11257506

2841. Transport of Docosapentenoylcoa into Peroxisomes. (MAR04793)
   (4Z,7Z,10Z,13Z,16Z)-docosapentaenoyl-CoA [cytosol] + ATP [cytosol] + H2O [cytosol] => (4Z,7Z,10Z,13Z,16Z)-docosapentaenoyl-CoA [peroxisome] + ADP [cytosol] + H+ [cytosol] + Pi [cytosol]
   Genes: ABCD1 and ABCD2
   Evidence: PMID 18854420

2842. Transport of 13-Docosenoylcoa into Peroxisomes (MAR04803)
   ATP [cytosol] + H2O [cytosol] + 13-Docosenoyl Coenzyme A [cytosol] => ADP [cytosol] + H+ [cytosol] + Pi [cytosol] + 13-Docosenoyl Coenzyme A [peroxisome]
   Genes: ABCD1 and ABCD2
   Evidence: PMID 18854420

2843. Transport of Behenoylcoa into Peroxisomes (MAR04811)
   ATP [cytosol] + docosanoyl-CoA [cytosol] + H2O [cytosol] => ADP [cytosol] + docosanoyl-CoA [peroxisome] + H+ [cytosol] + Pi [cytosol]
   Genes: ABCD1 and ABCD2
   Evidence: PMID 18854420

2844. Transport of Nervonylcoa into Peroxisomes (MAR06597)
   (15Z)-tetracosenoyl-CoA [cytosol] + ATP [cytosol] + H2O [cytosol] => (15Z)-tetracosenoyl-CoA [peroxisome] + ADP [cytosol] + H+ [cytosol] + Pi [cytosol]
   Genes: ABCD1 and ABCD2
   Evidence: PMID 18854420

2845. Transport of Phytanoylcoa from Cytosol to Peroxisomes. (MAR06779)
   ATP [cytosol] + H2O [cytosol] + phytanoyl-CoA [cytosol] => ADP [cytosol] + H+ [cytosol] + phytanoyl-CoA [peroxisome] + Pi [cytosol]
   Genes: ABCD3
   Evidence: PMID 11356164

2846. Transport of Stearidonylcoa into Peroxisomes. (MAR06816)
   (6Z,9Z,12Z,15Z)-octadecatetraenoyl-CoA [cytosol] + ATP [cytosol] + H2O [cytosol] => ADP [cytosol] + H+ [cytosol] + Pi [cytosol] + (6Z,9Z,12Z,15Z)-octadecatetraenoyl-CoA [peroxisome]
   Genes: ABCD1
   Evidence: PMID 17039367

2847. Transport of Alanylalanine by the Apical Pept1 Amino Acid Transporters (MAR06862)
   H+ [extracellular] + D-alanyl-D-alanine [extracellular] => H+ [cytosol] + D-alanyl-D-alanine [cytosol]
   Genes: SLC15A1
   Evidence: PMID 7858848, 14965252, 14977407, 10330047

2848. Transport of L-Carnosine by the Apical Pept1 Amino Acid Transporters (MAR06871)
   H+ [extracellular] + carnosine [extracellular] => carnosine [cytosol] + H+ [cytosol]
   Genes: SLC15A1
   Evidence: PMID 7858848, 14965252, 14977407, 10330047

2849. Transport of Carnosine (MAR09821)
   carnosine [extracellular] <=> carnosine [cytosol]

2850. Transport of L-Carnosine by Hpt3 Or Hpt4 Peptide Transporter (MAR06872)
   carnosine [lysosome] => carnosine [cytosol]
   Genes: SLC15A3 or SLC15A4
   Evidence: PMID 16289537, 12905028, 17681807

2851. Transport of Glycyl-Glycine by the Apical Pept1 Amino Acid Transporters (MAR06899)
   Glycyl-Glycine [extracellular] => Glycyl-Glycine [cytosol]
   Genes: SLC15A1
   Evidence: PMID 7858848, 14965252, 14977407, 10330047

2852. Transport of Glycylphenylalanine by the Apical Pept1 Amino Acid Transporters (MAR06900)
   H+ [extracellular] + Glycyl-Phenylalanine [extracellular] => H+ [cytosol] + Glycyl-Phenylalanine [cytosol]
   Genes: SLC15A1
   Evidence: PMID 7858848, 14965252, 14977407, 10330047

2853. Transport of Glycylsarcosine by the Apical Pept1 Amino Acid Transporters (MAR06917)
   H+ [extracellular] + Glycylsarcosine [extracellular] => H+ [cytosol] + Glycylsarcosine [cytosol]
   Genes: SLC15A1
   Evidence: PMID 7858848, 14965252, 14977407, 10330047

2854. Transport of L-Histidine by Hpt3 Or Hpt4 Peptide Transporters (MAR07101)
   H+ [lysosome] + histidine [lysosome] => H+ [cytosol] + histidine [cytosol]
   Genes: SLC15A3 or SLC15A4
   Evidence: PMID 16289537, 12905028, 17681807

2855. Transport of 5-HPETE into the Enterocytes (MAR07107)
   2 5(S)-HPETE [cytosol] <=> 2 5(S)-HPETE [endoplasmic reticulum]
   Genes: FABP1
   Evidence: PMID 9555061, 18511927, 9054409, 9082452, 19019918
   Note: https://doi.org/doi:10.7282/T3VX0GPX

2856. Transport of Leucylglycine by the Apical Pept1 Amino Acid Transporters (MAR07148)
   H+ [extracellular] + Leucyl-Glycine [extracellular] => H+ [cytosol] + Leucyl-Glycine [cytosol]
   Genes: SLC15A1
   Evidence: PMID 7858848, 14965252, 14977407, 10330047

2857. Efflux of Alpha-Tocopherol into the Lyphatics in Chylomicrons (MAR07658)
   alpha-tocopherol [cytosol] + ATP [cytosol] + H2O [cytosol] => ADP [cytosol] + alpha-tocopherol [extracellular] + H+ [cytosol] + Pi [cytosol]
   Genes: ABCA1
   Evidence: PMID 15213020, 17320165

2858. Transport of 3Aib_D into Mitochondria (MAR07751)
   D-3-amino-isobutanoate [cytosol] <=> D-3-amino-isobutanoate [mitochondria]
   Note: no transporter could be identified, so diffusion is assumed.

2859. Diffusion of S-Adenosyl-L-Homocysteine (MAR07805)
   SAH [mitochondria] <=> SAH [cytosol]
   Evidence: PMID 8283303

2860. Transport of Q10 (MAR07819)
   ubiquinone [extracellular] <=> ubiquinone [cytosol]

2861. Transport of dATP into Mitochondria (MAR07821)
   dATP [cytosol] => dATP [mitochondria]
   Evidence: PMID 16816105, 17403938

2862. Transport of dCTP into Mitochondria (MAR07823)
   dCTP [cytosol] => dCTP [mitochondria]
   Evidence: PMID 16816105, 17403938

2863. Transport of dGTP into Mitochondria (MAR07926)
   dGTP [cytosol] => dGTP [mitochondria]
   Evidence: PMID 16816105, 17403938

2864. Transport of Dihydroxyacetone Phosphate into Cytosol (MAR08111)
   DHAP [mitochondria] => DHAP [cytosol]

2865. MAR04393
   DHAP [cytosol] <=> DHAP [peroxisome]
   Evidence: PMID 17045662

2866. Transport of Dihydroxyacetone Phosphate (MAR09825)
   DHAP [extracellular] <=> DHAP [cytosol]

2867. Transport of dTTP into Mitochondria (MAR08301)
   dTTP [cytosol] => dTTP [mitochondria]
   Evidence: PMID 16816105, 17403938

2868. Acid Phosphatase (FMN), Extracellular (MAR08969)
   H2O + FMN => Pi + riboflavin  (extracellular)
   Genes: ALPI

2869. MAR06505
   riboflavin [cytosol] <=> riboflavin [extracellular]

2870. MAR08730
   ATP [cytosol] + H2O [cytosol] + riboflavin [extracellular] => ADP [cytosol] + H+ [cytosol] + Pi [cytosol] + riboflavin [cytosol]
   Genes: SLC52A3

2871. Secretion of Riboflavin (MAR09910)
   ATP [cytosol] + H2O [cytosol] + riboflavin [cytosol] => ADP [cytosol] + H+ [cytosol] + Pi [cytosol] + riboflavin [extracellular]
   Genes: SLC52A1 or SLC52A2
   Evidence: PMID 21854757, 20463145, 8504119
   Note: https://doi.org/10.1258/000456306775141713 chapter 12, page 291-292

2872. K Transport (MAR08976)
   H+ [cytosol] + K+ [extracellular] <=> H+ [extracellular] + K+ [cytosol]

2873. Transport of NAD into Mitochondria (MAR08982)
   NAD+ [cytosol] <=> NAD+ [mitochondria]

2874. (R)-Pantetheine Amidohydrolase (MAR08986)
   H2O + pantetheine => pantothenate + cysteamine  (extracellular)

2875. Cysteamine:Oxygen Oxidoreductase, Extracellular (MAR07817)
   O2 + cysteamine => H+ + hypotaurine  (extracellular)

2876. MAR04721
   Na+ [extracellular] + pantothenate [extracellular] => Na+ [cytosol] + pantothenate [cytosol]
   Genes: SLC5A6
   Evidence: PMID 10334869, 12603856, 17024033, 9516450

2877. Transport of (R)-Pantothenate (MAR09057)
   pantothenate [extracellular] <=> pantothenate [cytosol]
   Evidence: PMID 21749321

2878. MAR08930
   ATP [cytosol] + H2O [cytosol] + 2 Na+ [extracellular] + pantothenate [extracellular] => ADP [cytosol] + H+ [cytosol] + 2 Na+ [cytosol] + pantothenate [cytosol] + Pi [cytosol]
   Genes: SLC5A6

2879. MAR09607
   2 Na+ [extracellular] + pantothenate [extracellular] => 2 Na+ [cytosol] + pantothenate [cytosol]
   Genes: SLC5A6

2880. Pantothenate Sodium Symporter Ii (MAR01636)
   ATP [cytosol] + H2O [cytosol] + Na+ [extracellular] + pantothenate [extracellular] => ADP [cytosol] + H+ [cytosol] + Na+ [cytosol] + pantothenate [cytosol] + Pi [cytosol]
   Genes: SLC5A6
   Evidence: PMID 10329687, 10334869, 12646417, 15561972, 9516450

2881. Diphopshate Transporter, Mitochondrial (MAR08987)
   PPi [cytosol] <=> PPi [mitochondria]
   Note: added during gap-filling.

2882. Transport of Ubiquinol into Lymph (MAR08991)
   ubiquinol [cytosol] <=> ubiquinol [extracellular]
   Evidence: PMID 17482886

2883. Secretion of Sulfocysteine into Extracellular Space (MAR08994)
   S-Sulfo-L-Cysteine [cytosol] <=> S-Sulfo-L-Cysteine [extracellular]
   Evidence: PMID 2621485

2884. Transport of Ubiquinol into Cytosol (MAR08997)
   ubiquinol [mitochondria] <=> ubiquinol [cytosol]

2885. Transport of Ubiquinone into Mitochondria (MAR08998)
   ubiquinone [cytosol] <=> ubiquinone [mitochondria]

2886. Transport of 3- (4-Hydroxyphenyl)Pyruvate (MAR08999)
   4-hydroxyphenylpyruvate [extracellular] <=> 4-hydroxyphenylpyruvate [cytosol]

2887. MAR06781
   4-hydroxyphenylpyruvate [cytosol] + H+ [cytosol] <=> 4-hydroxyphenylpyruvate [mitochondria] + H+ [mitochondria]

2888. Transport of 3-Methyl-2-Oxobutanoate (MAR09000)
   3-methyl-2-oxobutyrate [extracellular] <=> 3-methyl-2-oxobutyrate [cytosol]

2889. MAR03746
   3-methyl-2-oxobutyrate [cytosol] <=> 3-methyl-2-oxobutyrate [mitochondria]

2890. 3-Methyl-2-Oxobutanoate Mitochondrial Transport via Proton Symport (MAR00045)
   3-methyl-2-oxobutyrate [cytosol] + H+ [cytosol] => 3-methyl-2-oxobutyrate [mitochondria] + H+ [mitochondria]
   Evidence: PMID 8428987

2891. Transport of 3-Methyl-2-Oxopentanoate (MAR09001)
   2-oxo-3-methylvalerate [extracellular] <=> 2-oxo-3-methylvalerate [cytosol]

2892. MAR08093
   2-oxo-3-methylvalerate [cytosol] + H+ [cytosol] => 2-oxo-3-methylvalerate [mitochondria] + H+ [mitochondria]

2893. Transport of 4-Methyl-2-Oxopentanoate (MAR09003)
   4-methyl-2-oxopentanoate [extracellular] <=> 4-methyl-2-oxopentanoate [cytosol]

2894. MAR08099
   4-methyl-2-oxopentanoate [cytosol] + H+ [cytosol] => 4-methyl-2-oxopentanoate [mitochondria] + H+ [mitochondria]

2895. Transport of 5-S-Methyl-5-Thioadenosine (MAR09004)
   5-methylthioadenosine [extracellular] <=> 5-methylthioadenosine [cytosol]

2896. Transport of 5-Oxoprolinate (MAR09005)
   2 Na+ [extracellular] + 5-oxoproline [extracellular] <=> 5-oxoproline [cytosol] + 2 Na+ [cytosol]

2897. Transport of S-Adenosyl-L-Homocysteine (MAR09006)
   SAH [extracellular] <=> SAH [cytosol]

2898. Transport of 5-Amino-1- (5-Phospho-D-Ribosyl)Imidazole-4-Carboxamide (MAR09007), EC 1.1.1.44
   AICAR [extracellular] <=> AICAR [cytosol]

2899. Transport of Anthranilate (MAR09008)
   anthranilate [extracellular] <=> anthranilate [cytosol]

2900. Transport of N-Carbamoyl-L-Aspartate (MAR09009)
   N-carbamoyl-L-aspartate [extracellular] <=> N-carbamoyl-L-aspartate [cytosol]

2901. Transport of Glyceraldehyde (MAR09060)
   Na+ [extracellular] + glyceraldehyde [extracellular] <=> glyceraldehyde [cytosol] + Na+ [cytosol]

2902. Transport of 3-Hydroxyanthranilate (MAR09723)
   3-hydroxyanthranilate [extracellular] <=> 3-hydroxyanthranilate [cytosol]

2903. Transport of 2-Phospho-D-Glycerate (MAR09820)
   2-phospho-D-glycerate [extracellular] <=> 2-phospho-D-glycerate [cytosol]

2904. Transport of Choline Phosphate (MAR09822)
   phosphocholine [extracellular] <=> phosphocholine [cytosol]

2905. MAR08244
   phosphocholine [cytosol] <=> phosphocholine [lysosome]

2906. MAR08243
   phosphocholine [cytosol] <=> phosphocholine [Golgi apparatus]

2907. Choline Phosphate Intracellular Transport (MAR12097)
   phosphocholine [cytosol] <=> phosphocholine [nucleus]

2908. Transport of Cystine (MAR09823)
   L-cystathionine [extracellular] <=> L-cystathionine [cytosol]

2909. MAR03921
   L-cystathionine [cytosol] <=> L-cystathionine [mitochondria]

2910. Transport of dCMP (MAR09824)
   dCMP [extracellular] <=> dCMP [cytosol]

2911. MAR08490
   dCMP [cytosol] <=> dCMP [lysosome]

2912. DCMPtm (MAR13075)
   dCMP [mitochondria] <=> dCMP [cytosol]

2913. Transport of Dimethylglycine (MAR09826)
   dimethylglycine [extracellular] <=> dimethylglycine [cytosol]

2914. MAR08438
   dimethylglycine [cytosol] <=> dimethylglycine [mitochondria]

2915. Transport of Fumarate (MAR09828)
   fumarate [extracellular] <=> fumarate [cytosol]

2916. MAR03971
   fumarate [cytosol] + Pi [mitochondria] => fumarate [mitochondria] + Pi [cytosol]
   Genes: SLC25A10

2917. Transport of Glycerophosphocholine (MAR09829)
   sn-glycerol-3-PC [extracellular] <=> sn-glycerol-3-PC [cytosol]

2918. Transport of D-Glucuronate (MAR09830)
   glucuronate [extracellular] <=> glucuronate [cytosol]

2919. MAR08887
   glucuronate [cytosol] + H+ [cytosol] <=> glucuronate [lysosome] + H+ [lysosome]
   Genes: SLC17A5

2920. MAR08886
   glucuronate [cytosol] => glucuronate [endoplasmic reticulum]

2921. Transport of Xanthine (MAR09833)
   xanthine [extracellular] <=> xanthine [cytosol]

2922. MAR04647
   xanthine [cytosol] <=> xanthine [peroxisome]

2923. Transport of XMP (MAR09834)
   xanthosine-5-phosphate [extracellular] <=> xanthosine-5-phosphate [cytosol]

2924. Transport of Xanthosine (MAR09835)
   xanthosine [extracellular] <=> xanthosine [cytosol]

2925. Transport of 3-Phospho-D-Glycerate (MAR09836)
   3-phospho-D-glycerate [extracellular] <=> 3-phospho-D-glycerate [cytosol]

2926. MAR04367
   3-phospho-D-glycerate [cytosol] <=> 3-phospho-D-glycerate [mitochondria]
   Evidence: PMID 4358819

2927. Transport of UDP-Glucuronate (MAR09837)
   UDP-glucuronate [extracellular] <=> UDP-glucuronate [cytosol]

2928. MAR07568, EC 2.4.1.212
   UDP-glucuronate [cytosol] + UDP-N-acetylglucosamine [cytosol] => 2 H+ [cytosol] + hyaluronan biosynthesis, precursor 1 [extracellular] + 2 UDP [cytosol]
   Genes: HAS3 or HAS1 or HAS2

2929. MAR07569, EC 2.4.1.212
   hyaluronan biosynthesis, precursor 1 [extracellular] + UDP-glucuronate [cytosol] + UDP-N-acetylglucosamine [cytosol] => 2 H+ [cytosol] + hyaluronate [extracellular] + 2 UDP [cytosol]
   Genes: HAS3 or HAS1 or HAS2

2930. MAR07570
   hyaluronate [extracellular] => hyaluronate [lysosome]

2931. Transport of IMP (MAR09838)
   IMP [extracellular] <=> IMP [cytosol]

2932. Transport of Glycerophosphoric Acid (MAR09839)
   sn-glycerol-3-phosphate [extracellular] <=> sn-glycerol-3-phosphate [cytosol]

2933. MAR06389
   Pi [mitochondria] + sn-glycerol-3-phosphate [cytosol] => Pi [cytosol] + sn-glycerol-3-phosphate [mitochondria]
   Genes: SLC37A1
   Evidence: PMID 12811562

2934. MAR08891
   sn-glycerol-3-phosphate [cytosol] => sn-glycerol-3-phosphate [mitochondria]

2935. MAR05414
   sn-glycerol-3-phosphate [cytosol] <=> sn-glycerol-3-phosphate [peroxisome]
   Evidence: PMID 17045662

2936. Formation of Glycerol-3-Phosphate (MAR09958), EC 3.1.1.4
   Glycerol 2-Phosphate <=> sn-glycerol-3-phosphate  (cytosol)
   Evidence: PMID 182119, 3829393

2937. Transport of Nicotinate D-Ribonucleotide (MAR09840)
   nicotinate ribonucleotide [extracellular] <=> nicotinate ribonucleotide [cytosol]

2938. MAR04275
   nicotinate ribonucleotide [cytosol] <=> nicotinate ribonucleotide [nucleus]

2939. Transport of Orotidylic Acid (MAR09841)
   orotidine-5-phosphate [extracellular] <=> orotidine-5-phosphate [cytosol]

2940. Heme Transport by ABCg2 (MAR09899)
   ATP [cytosol] + H2O [cytosol] + heme [cytosol] => ADP [cytosol] + H+ [cytosol] + heme [extracellular] + Pi [cytosol]
   Genes: ABCG2

2941. Transport of L-Arginosuccinic Acid (MAR09911)
   argininosuccinate [cytosol] => argininosuccinate [extracellular]

2942. Transport of O-Propanoylcarnitine (MAR09913)
   Na+ [cytosol] + O-propanoylcarnitine [cytosol] => Na+ [extracellular] + O-propanoylcarnitine [extracellular]
   Genes: SLC22A5

2943. Transport of O-Propanoylcarnitine, Sodium Symport (MAR10367)
   O-propanoylcarnitine [cytosol] <=> O-propanoylcarnitine [extracellular]

2944. Transport of Azelaic Acid (C08261, Azelate), Extracellular (MAR09929)
   azelaic acid [cytosol] <=> azelaic acid [extracellular]

2945. Secretion of 3-Methyl-Thio-Propionate (MAR09955), EC 3.1.1.3
   3-Methyl-Thio-Propionate [cytosol] => 3-Methyl-Thio-Propionate [extracellular]
   Evidence: PMID 3899101, 3085650, 1770796, 3689352

2946. Transport of Elaidic Carnitine, Sodium Symport (MAR09957), EC 3.1.1.4
   (9E)-octadecenoylcarnitine [cytosol] + Na+ [cytosol] <=> Na+ [extracellular] + (9E)-octadecenoylcarnitine [extracellular]

2947. Transport of Elaidic Carnitine by Diffusion (MAR10178)
   (9E)-octadecenoylcarnitine [cytosol] <=> (9E)-octadecenoylcarnitine [extracellular]

2948. Transport of Phenyl Lactate (MAR09960), EC 3.1.1.4
   H+ [cytosol] + Phenyllactate [cytosol] <=> H+ [extracellular] + Phenyllactate [extracellular]

2949. Transport of 21-Hydroxypregnenolone, Active Transport (MAR09965), EC 3.1.1.4
   21-hydroxypregnenolone [cytosol] + ATP [cytosol] + H2O [cytosol] => ADP [cytosol] + H+ [cytosol] + Pi [cytosol] + 21-hydroxypregnenolone [extracellular]

2950. Transport of 21-Hydroxypregnenolone, Diffusion (MAR09966), EC 3.1.1.4
   21-hydroxypregnenolone [cytosol] <=> 21-hydroxypregnenolone [extracellular]

2951. Transport of 3- (4-Hydroxyphenyl)Lactate (MAR09968), EC 3.1.1.4
   4-hydroxyphenyllactate [cytosol] + H+ [cytosol] <=> H+ [extracellular] + 4-hydroxyphenyllactate [extracellular]

2952. Transport of 3- (3-Hydroxy-Phenyl)Propionate Hydroxy Derivative Glucuronide into Urine (MAR09970), EC 3.1.1.4
   3-(3-Hydroxy-Phenyl)Propionate Hydroxy Derivative Glucuronide [cytosol] <=> 3-(3-Hydroxy-Phenyl)Propionate Hydroxy Derivative Glucuronide [extracellular]
   Evidence: PMID 11375750

2953. Transpot of 3-Hydroxypropionate (MAR09972), EC 3.1.1.4
   hydracrylate [cytosol] <=> hydracrylate [extracellular]

2954. Transport of 3-Methoxytyramine, Diffusion (MAR09976), EC 3.1.1.4
   3-methoxytyramine [cytosol] <=> 3-methoxytyramine [extracellular]

2955. Transport of 3-Ureidoisobutyrate, Diffusion (MAR09977), EC 3.1.1.4
   3-ureidoisobutyrate [cytosol] <=> 3-ureidoisobutyrate [extracellular]

2956. Diffusion of 4-Acetamidobutanoate (MAR09978), EC 3.1.1.4
   4-acetamidobutanoate [extracellular] <=> 4-acetamidobutanoate [cytosol]

2957. Transport of 4- (Trimethylammonio)Butanoate, Sodium Symport (MAR09979), EC 3.1.1.4
   gamma-butyrobetaine [cytosol] + Na+ [cytosol] <=> Na+ [extracellular] + gamma-butyrobetaine [extracellular]

2958. Transport of 4- (Trimethylammonio)Butanoate, Proton Symport (MAR09980), EC 3.1.1.4
   gamma-butyrobetaine [cytosol] + H+ [cytosol] <=> H+ [extracellular] + gamma-butyrobetaine [extracellular]

2959. Transport of 5, 6-Dihydrouracil, Sodium Symport (MAR09983), EC 3.1.1.4
   5,6-Dihydrouracil [cytosol] + Na+ [cytosol] <=> Na+ [extracellular] + 5,6-Dihydrouracil [extracellular]

2960. Transport of 5, 6-Dihydrouracil, Diffusion (MAR09984), EC 3.1.1.4
   5,6-Dihydrouracil [cytosol] <=> 5,6-Dihydrouracil [extracellular]

2961. Transport of 5(S)-HPETE, Active Transport (MAR09986), EC 3.1.1.4
   5(S)-HPETE [cytosol] + ATP [cytosol] + H2O [cytosol] => ADP [cytosol] + H+ [cytosol] + Pi [cytosol] + 5(S)-HPETE [extracellular]
   Evidence: PMID 9831619, 5555776, 23104810

2962. Transport of 5(S)-HPETE, Diffusion (MAR09987), EC 3.1.1.4
   5(S)-HPETE [cytosol] <=> 5(S)-HPETE [extracellular]

2963. D-Arabitol Transport via Diffusion (MAR09990), EC 3.1.1.4
   D-Arabitol [extracellular] <=> D-Arabitol [cytosol]

2964. D-Arabitol Transport in via Proton Symporter (MAR09991), EC 3.1.1.4
   H+ [extracellular] + D-Arabitol [extracellular] <=> H+ [cytosol] + D-Arabitol [cytosol]

2965. Transport of N-Acetyl-L-Glutamate, Diffusion (MAR09993), EC 3.1.1.4
   N-acetyl-L-glutamate [cytosol] <=> N-acetyl-L-glutamate [extracellular]

2966. Intra-Cellular Transport of Acetyl-Glycine (MAR09994), EC 3.1.1.4
   Acetyl-Glycine [mitochondria] <=> Acetyl-Glycine [cytosol]
   Evidence: PMID 24816252

2967. Extracellular Transport of Acetyl-Glycine (MAR09995), EC 3.1.1.4
   Acetyl-Glycine [cytosol] <=> Acetyl-Glycine [extracellular]
   Evidence: PMID 24816252

2968. Intracellular Transport of Acetyl-Lysine (MAR09997), EC 3.1.1.4
   Acetyl-L-Lysine [mitochondria] <=> Acetyl-L-Lysine [cytosol]

2969. Transport of Acetyl-Lysine, Extracellular (MAR09996), EC 3.1.1.4
   Acetyl-L-Lysine [cytosol] <=> Acetyl-L-Lysine [extracellular]

2970. Diffusion of N(2)-Acetyl-L-Ornithine (MAR09998), EC 3.1.1.4
   N-acetylornithine [cytosol] <=> N-acetylornithine [extracellular]

2971. Intra-Cellular Transport of Acetyl-Threonine (MAR09999), EC 3.1.1.4
   Acetyl-Threonine [mitochondria] <=> Acetyl-Threonine [cytosol]
   Evidence: PMID 24816252

2972. Extracellular Transport of Acetyl-Threonine (MAR10000), EC 3.1.1.4
   Acetyl-Threonine [cytosol] <=> Acetyl-Threonine [extracellular]
   Evidence: PMID 24816252

2973. Transport of Adipic Acid, Diffusion (MAR10001), EC 3.1.1.4
   Adipic Acid [cytosol] <=> Adipic Acid [extracellular]
   Evidence: PMID 20086080, 16829065, 19801636, 10446294

2974. Secretion of 2-Hydroxyadipic Acid (MAR10002), EC 3.1.1.4
   2-Hydroxyadipic Acid [cytosol] <=> 2-Hydroxyadipic Acid [extracellular]

2975. Transport of Allantoin (MAR10003), EC 3.1.1.4
   allantoin [cytosol] <=> allantoin [extracellular]

2976. Transport of S-Adenosyl-L-Methionine, Paracellular Transport (MAR10004), EC 3.1.1.4
   SAM [cytosol] <=> SAM [extracellular]
   Evidence: PMID 15901349

2977. Secretion of 19-Hydroxyandrost-4-Ene-3, 17-Dione (MAR10005), EC 3.1.2.2
   19-Hydroxyandrost-4-Ene-3,17-Dione [cytosol] <=> 19-Hydroxyandrost-4-Ene-3,17-Dione [extracellular]

2978. Transport of Biliverdin (MAR10006), EC 3.1.2.2
   biliverdin [cytosol] + Na+ [cytosol] <=> Na+ [extracellular] + biliverdin [extracellular]

2979. (S)-2-Aminobutanoate (MAR10007), EC 3.1.2.2
   (S)-2-aminobutanoate [cytosol] <=> (S)-2-aminobutanoate [extracellular]

2980. Transport of N-Acetylmethionine, Extracellular (MAR10008), EC 3.1.4.2
   Na+ [cytosol] + N-acetylmethionine [cytosol] <=> Na+ [extracellular] + N-acetylmethionine [extracellular]
   Genes: SLC13A3
   Evidence: PMID 15337171, 21554324

2981. Transport of N-Acetylmethionine, Intracellular (MAR10009), EC 3.5.1.17
   N-acetylmethionine [cytosol] <=> N-acetylmethionine [mitochondria]
   Evidence: PMID 15337171, 21554324

2982. Transport of Lithocholate, Intracellular (MAR10012)
   lithocholate [endoplasmic reticulum] <=> lithocholate [cytosol]

2983. Transport of Lithocholate, Active Transport (MAR10010), EC 6.3.2.11
   ATP [cytosol] + H2O [cytosol] + lithocholate [cytosol] => ADP [cytosol] + H+ [cytosol] + lithocholate [extracellular] + Pi [cytosol]
   Genes: ABCB11 or ABCC3 or ABCC11
   Evidence: PMID 19498215

2984. Transport of Lithocholate, Sodium Symport (MAR10011)
   lithocholate [cytosol] + Na+ [cytosol] <=> lithocholate [extracellular] + Na+ [extracellular]
   Genes: SLC10A1
   Evidence: PMID 19498215

2985. Transport of Lithocholate, Intracellular (MAR10013)
   lithocholate [peroxisome] <=> lithocholate [cytosol]

2986. Transport of Deoxycholate (MAR10014)
   3alpha,12alpha-dihydroxy-5beta-cholanate [cytosol] + ATP [cytosol] + H2O [cytosol] => ADP [cytosol] + H+ [cytosol] + Pi [cytosol] + 3alpha,12alpha-dihydroxy-5beta-cholanate [extracellular]
   Genes: ABCB11 or ABCC3 or ABCC11

2987. Transport of 13(S)-HPODE, Active (MAR10016)
   13(S)-HPODE [cytosol] + ATP [cytosol] + H2O [cytosol] => ADP [cytosol] + H+ [cytosol] + Pi [cytosol] + 13(S)-HPODE [extracellular]
   Evidence: PMID 9831619, 5555776, 23104810

2988. Transport of 13(S)-HPODE, Diffusion (MAR10017)
   13(S)-HPODE [cytosol] <=> 13(S)-HPODE [extracellular]

2989. Transport of 5(S)-HETE, Active Transport (MAR10018)
   5(S)-HETE [cytosol] + ATP [cytosol] + H2O [cytosol] => ADP [cytosol] + H+ [cytosol] + Pi [cytosol] + 5(S)-HETE [extracellular]
   Evidence: PMID 9831619, 5555776, 23104810

2990. Transport of 5(S)-HETE, Diffusion (MAR10019)
   5(S)-HETE [cytosol] <=> 5(S)-HETE [extracellular]

2991. Transport of Taurodeoxycholate (MAR10020)
   ATP [cytosol] + H2O [cytosol] + taurodeoxycholate [cytosol] => ADP [cytosol] + H+ [cytosol] + Pi [cytosol] + taurodeoxycholate [extracellular]
   Genes: ABCB11 or ABCC3 or ABCC11

2992. Transport of Prostaglandin A2, Intracellular (MAR10032)
   prostaglandin A2 [mitochondria] <=> prostaglandin A2 [cytosol]

2993. Transport of Prostaglandin A2, Intracellular (MAR10133)
   prostaglandin A2 [endoplasmic reticulum] <=> prostaglandin A2 [cytosol]

2994. Transport of Lipoxin A4, Proton Symport (MAR10136)
   H+ [cytosol] + lipoxin A4 [cytosol] <=> H+ [extracellular] + lipoxin A4 [extracellular]
   Evidence: PMID 7810593

2995. Transport of Lipoxin B4, Proton Symport (MAR10137)
   H+ [cytosol] + lipoxin B4 [cytosol] <=> H+ [extracellular] + lipoxin B4 [extracellular]
   Evidence: PMID 7810593

2996. Transport of Anandamide, Diffusion (MAR10140)
   anandamide [cytosol] <=> anandamide [extracellular]
   Evidence: PMID 15979096, 15930521

2997. Transport of 5, 6-EET, Active Transport (MAR10141)
   5,6-EET [cytosol] + ATP [cytosol] + H2O [cytosol] => ADP [cytosol] + H+ [cytosol] + Pi [cytosol] + 5,6-EET [extracellular]
   Evidence: PMID 9831619, 5555776, 23104810

2998. Transport of 5, 6-EET, Diffusion (MAR10142)
   5,6-EET [cytosol] <=> 5,6-EET [extracellular]

2999. Transport of 8, 9-EET, Diffusion (MAR10143)
   8,9-EET [cytosol] <=> 8,9-EET [extracellular]

3000. Transport of 8, 9-EET, Active Transport (MAR10144)
   8,9-EET [cytosol] + ATP [cytosol] + H2O [cytosol] => ADP [cytosol] + H+ [cytosol] + Pi [cytosol] + 8,9-EET [extracellular]
   Evidence: PMID 9831619, 5555776, 23104810

3001. Transport of 9 (10)-Epome, Active Transport (MAR10148)
   9(10)-EpOME [cytosol] + ATP [cytosol] + H2O [cytosol] => ADP [cytosol] + H+ [cytosol] + Pi [cytosol] + 9(10)-EpOME [extracellular]
   Evidence: PMID 9831619, 5555776, 23104810

3002. Transport of 9 (10)-Epome, Diffusion (MAR10149)
   9(10)-EpOME [cytosol] <=> 9(10)-EpOME [extracellular]

3003. Transport of 12 (13)-Epome, FATP (MAR10150)
   12(13)-EpOME [cytosol] + ATP [cytosol] + H2O [cytosol] => ADP [cytosol] + H+ [cytosol] + Pi [cytosol] + 12(13)-EpOME [extracellular]
   Evidence: PMID 9831619, 5555776, 23104810

3004. Transport of 12 (13)-Epome, Diffusion (MAR10151)
   12(13)-EpOME [cytosol] <=> 12(13)-EpOME [extracellular]

3005. Transport of 6-Oxo-Prostaglandin F1Alpha, Intracellular (MAR10153)
   6-oxo-prostaglandin F1alpha [endoplasmic reticulum] <=> 6-oxo-prostaglandin F1alpha [cytosol]

3006. Transport of 5Beta-Cholestane-3Alpha, 7Alpha, 12Alpha, 24S, 25-Pentol, Active Transport (MAR10155)
   ATP [cytosol] + H2O [cytosol] + 5beta-cholestane-3alpha,7alpha,12alpha,24s,25-pentol [cytosol] => ADP [cytosol] + H+ [cytosol] + Pi [cytosol] + 5beta-cholestane-3alpha,7alpha,12alpha,24s,25-pentol [extracellular]
   Genes: ABCB11 or ABCC3 or ABCC11

3007. Active Transport of 8-Dehydrocholesterol (MAR10157)
   ATP [cytosol] + H2O [cytosol] + 8-Dehydrocholesterol [cytosol] => ADP [cytosol] + H+ [cytosol] + Pi [cytosol] + 8-Dehydrocholesterol [extracellular]

3008. Transport of 8-Dehydrocholesterol, Diffusion (MAR10158)
   8-Dehydrocholesterol [cytosol] <=> 8-Dehydrocholesterol [extracellular]

3009. Transport of Acetyl-Alanine (MAR10159)
   N-acetyl-L-alanine [cytosol] <=> N-acetyl-L-alanine [extracellular]

3010. Transport of N-Acetyl-L-Asparagine (MAR10160)
   N-acetyl-L-asparagine [cytosol] <=> N-acetyl-L-asparagine [extracellular]

3011. Transport for Beta-Hydroxy-Beta-Methylbutyrate (MAR10161)
   beta-hydroxy-beta-methylbutyrate [cytosol] <=> beta-hydroxy-beta-methylbutyrate [extracellular]

3012. Transport of 6-Trans-Leukotriene B4, Active Transport (MAR10163)
   6-trans-LTB4 [cytosol] + ATP [cytosol] + H2O [cytosol] => ADP [cytosol] + H+ [cytosol] + Pi [cytosol] + 6-trans-LTB4 [extracellular]
   Evidence: PMID 7966417

3013. Transport of (8Z, 11Z, 14Z)-Eicosatrienoic Acid, Active Transport (MAR10164)
   ATP [cytosol] + H2O [cytosol] + (8Z,11Z,14Z)-Eicosatrienoic Acid [cytosol] => ADP [cytosol] + H+ [cytosol] + Pi [cytosol] + (8Z,11Z,14Z)-Eicosatrienoic Acid [extracellular]
   Evidence: PMID 24653705, 9831619, 5555776, 23104810

3014. Transport of Cis, Cis-11, 14-Eicosadienoyl Coenzyme A, Active Transport (MAR10166)
   ATP [cytosol] + H2O [cytosol] + Cis,Cis-11,14-Eicosadienoic Acid [cytosol] => ADP [cytosol] + H+ [cytosol] + Pi [cytosol] + Cis,Cis-11,14-Eicosadienoic Acid [extracellular]
   Evidence: PMID 24653705, 9831619, 5555776, 23104810

3015. Transport of Cis, Cis-11, 14-Eicosadienoyl Coenzyme A, Diffusion (MAR10167)
   Cis,Cis-11,14-Eicosadienoic Acid [cytosol] <=> Cis,Cis-11,14-Eicosadienoic Acid [extracellular]

3016. Transport of Androsterone Sulfate (MAR10169)
   androsterone sulfate [cytosol] <=> androsterone sulfate [extracellular]
   Evidence: PMID 20649839, 16317684

3017. Transport of 5, 12, 20-Trihete, Active Transport (MAR10170)
   5,12,20-TriHETE [cytosol] + ATP [cytosol] + H2O [cytosol] => ADP [cytosol] + H+ [cytosol] + Pi [cytosol] + 5,12,20-TriHETE [extracellular]
   Evidence: PMID 7966417

3018. Transport of Leukotriene B5, Active Transport (MAR10172)
   ATP [cytosol] + H2O [cytosol] + leukotriene B5 [cytosol] => ADP [cytosol] + H+ [cytosol] + Pi [cytosol] + leukotriene B5 [extracellular]
   Evidence: PMID 7966417

3019. Intracellular Transport of Cortisone (MAR10175)
   cortisone [endoplasmic reticulum] <=> cortisone [cytosol]
   Evidence: PMID 20649839, 16317684

3020. Extracellular Transport of Cortisone (MAR10174)
   cortisone [cytosol] <=> cortisone [extracellular]
   Evidence: PMID 20649839, 16317684

3021. Transport of Dodecanedioic Acid by FATP (MAR10176)
   ATP [cytosol] + H2O [cytosol] + Dodecanedioic Acid [cytosol] => ADP [cytosol] + H+ [cytosol] + Pi [cytosol] + Dodecanedioic Acid [extracellular]
   Evidence: PMID 24653705, 9831619, 5555776, 23104810

3022. Transport of Dodecanedioic Acid by Diffusion (MAR10177)
   Dodecanedioic Acid [cytosol] <=> Dodecanedioic Acid [extracellular]

3023. Transport of N-Formimidoyl-L-Glutamate (MAR10355)
   N-formimino-L-glutamate [cytosol] <=> N-formimino-L-glutamate [extracellular]

3024. Transport of Galactitol (MAR10356)
   galactitol [cytosol] <=> galactitol [extracellular]

3025. Transport of Glycerol-2-Phosphate (MAR10359)
   2 H+ [cytosol] + Glycerol 2-Phosphate [cytosol] <=> 2 H+ [extracellular] + Glycerol 2-Phosphate [extracellular]

3026. Transport of Hexadecanediocacid by FATP (MAR10368)
   ATP [cytosol] + H2O [cytosol] + Hexadecanediocacid [cytosol] => ADP [cytosol] + H+ [cytosol] + Pi [cytosol] + Hexadecanediocacid [extracellular]
   Evidence: PMID 24653705, 9831619, 5555776, 23104810

3027. Transport of Hexadecanediocacid by Diffusion (MAR10369)
   Hexadecanediocacid [cytosol] <=> Hexadecanediocacid [extracellular]
   Evidence: PMID 10331655, 11478366

3028. Transport of Homogentisate (MAR10370)
   homogentisate [cytosol] <=> homogentisate [extracellular]

3029. Transport of Homocitrulline (MAR10372)
   Homocitrulline [cytosol] <=> Homocitrulline [extracellular]

3030. 3- (3-Hydroxyphenyl)Propionate Transport via Proton Symport, Reversible into Caco 2 Cells (MAR10373)
   H+ [extracellular] + 3-(3-Hydroxy-Phenyl)Propionate [extracellular] <=> H+ [cytosol] + 3-(3-Hydroxy-Phenyl)Propionate [cytosol]
   Evidence: PMID 15479001, 12663291, 12739169

3031. Transport of Hexanoate, Peroxisome (MAR10376)
   hexanoyl-CoA [peroxisome] <=> hexanoyl-CoA [cytosol]

3032. MAR00169
   hexanoyl-CoA [cytosol] <=> hexanoyl-CoA [mitochondria]
   Genes: DBI

3033. Transport of Hexanoate, Cytosol (MAR10375)
   hexanoyl-CoA [cytosol] <=> hexanoyl-CoA [extracellular]

3034. Transport of W-Carboxy Leukotriene B4, Active Transport (MAR10380)
   20-COOH-LTB4 [cytosol] + ATP [cytosol] + H2O [cytosol] => ADP [cytosol] + H+ [cytosol] + Pi [cytosol] + 20-COOH-LTB4 [extracellular]
   Evidence: PMID 7966417

3035. Transport of W-Hydroxyl Leukotriene B4, Intracellular Transport (MAR10382)
   20-OH-LTB4 [endoplasmic reticulum] + ATP [endoplasmic reticulum] + H2O [endoplasmic reticulum] => 20-OH-LTB4 [cytosol] + ADP [endoplasmic reticulum] + H+ [endoplasmic reticulum] + Pi [endoplasmic reticulum]
   Evidence: PMID 7966417

3036. Transport of W-Hydroxyl Leukotriene B4, Active Transport (MAR10381)
   20-OH-LTB4 [cytosol] + ATP [cytosol] + H2O [cytosol] => ADP [cytosol] + H+ [cytosol] + Pi [cytosol] + 20-OH-LTB4 [extracellular]
   Evidence: PMID 7966417

3037. Transport of L-Pipecolic Acid by Sodium Symport, Extracellular (MAR10384)
   Na+ [cytosol] + L-pipecolate [cytosol] <=> Na+ [extracellular] + L-pipecolate [extracellular]
   Evidence: PMID 7464982

3038. Transport of L-Pipecolic Acid by Sodium Symport, Intracellular (MAR10385)
   Na+ [cytosol] + L-pipecolate [cytosol] <=> L-pipecolate [peroxisome] + Na+ [peroxisome]
   Evidence: PMID 7464982

3039. Transport of Lathosterol, Energy Dependant (MAR10386)
   ATP [cytosol] + H2O [cytosol] + lathosterol [cytosol] => ADP [cytosol] + H+ [cytosol] + Pi [cytosol] + lathosterol [extracellular]

3040. Transport of Lathosterol, Diffusion (MAR10387)
   lathosterol [cytosol] <=> lathosterol [extracellular]

3041. Transport of (R)-Mevalonate (MAR10388)
   (R)-mevalonate [cytosol] <=> (R)-mevalonate [extracellular]
   Evidence: PMID 3643925

3042. Transport of N- (Omega)-Hydroxyarginine, Diffusion (MAR10391)
   N-(omega)-hydroxyarginine [cytosol] <=> N-(omega)-hydroxyarginine [extracellular]

3043. Transport of Phenylacetate by Diffusion (MAR10393)
   phenylacetate [cytosol] <=> phenylacetate [extracellular]

3044. Transport of Erythro-5-Hydroxy-L-Lysinium, Diffusion (MAR10394)
   L-hydroxylysine [cytosol] <=> L-hydroxylysine [extracellular]

3045. Transport of O-Phospho-L-Serine, Diffusion (MAR10396)
   3-phosphoserine [cytosol] <=> 3-phosphoserine [extracellular]

3046. Transport of L-Saccharopinate, Intracellular (MAR10397)
   saccharopine [cytosol] <=> saccharopine [mitochondria]

3047. Transport of L-Saccharopinate, Extracellular (MAR10398)
   saccharopine [cytosol] <=> saccharopine [extracellular]

3048. Transport of Sebacic Acid by Diffusion (MAR10399)
   Sebacicacid [cytosol] <=> Sebacicacid [extracellular]
   Evidence: PMID 20086080, 16829065, 19801636, 10446294

3049. Transport of Suberic Acid by Diffusion (MAR10400)
   Suberic Acid [cytosol] <=> Suberic Acid [extracellular]
   Evidence: PMID 20086080, 16829065, 19801636, 10446294

3050. Transport of Cis-5, 8-Tetradecadienoic Acid, Active Transport (MAR10401)
   ATP [cytosol] + H2O [cytosol] + Cia-5,8, Tetradecadienoic Acid [cytosol] => ADP [cytosol] + H+ [cytosol] + Pi [cytosol] + Cia-5,8, Tetradecadienoic Acid [extracellular]
   Evidence: PMID 24653705, 9831619, 5555776, 23104810